S56_minglc_871_04-11-2021 (andreas-wagner-uzh/community-assembly-2022): Exchange and demand reactions
Organism: an organism or community that the file does not name
316 reactions.

Boundary reactions, extracellular space, leaves the system: g3ps; Glucuronate; kdo2-lipid iva; D-Lactate; progly; 3'-CMP; octanoate; Succinate; Pyruvate; Acetaldehyde; malttr; hacolipa; acolipa; glyc3p; ttdca; din; udpacgal; gtp; for; chol; 3amp; glcr; no; 3gmp; gal; idon-L; fald; 3ump; tyr-L; trp-L; D-Malate; acmum; tyrp; tre; adn; cit; csn; fuc-L; arab-L; pppn; ins; udpgal; g3pi; galctn-L; dca; tma; butso3; so2; ddca; cgly; LalaDgluMdapDala; manglyc; adocbl; malthx; ala-L; gly; gthrd; fecrm; xyl-D; fe3; maltpt; no3; so3; cys-D; melib; lipa_cold; skm; feenter; asn-L; cytd; xylu-L; fe3dhbzs; feoxam; udpg; oxam; ptrc; thm; dgmp; ac; peamn; duri; cpgn; 4hba; acac; cys-L; uacgam; gmp; glyc; 3hcinnm; gam6p; his-L; eca4colipa; h2o2; etoh; gua; ade; ump; 23cump; sulfac; rib-D; acgam; 12ppd-R; nac; xmp; 12ppd-S; cbl1; 3hpppn; colipa; 4-hydroxy-5-methyl-3(2H)-furanone; gam; cpgn-un; metsox-S-L; dump; ser-D; cu; 2,5-Diaminopentanoate; tmao; thrp; halipa; fruur; gln-L; glyb; no2; 23cgmp; pro-L; acnam; hdca; n2o; lys-L; akg; hxan; frulys; ile-L; uri; mso3; pacald; lipa; lac-L; man6p; 23dappa; 26dap-M; glyald; taur; 23ccmp; enlipa; pnto-R; dimp; fe3hox; dtmp; glyc2p.
Boundary reactions, extracellular space, leaves the system: gdp; psclys; 2ddglcn; dms; nmn; ppt; mnl; Sorbitol; 5dglcn; alltn; acser; 34dhpac; hxa; tym; tartr-L; inost; g3pg; 14glucan; alaala; but; cmp; ppa; enter; ser-L; f6p; galct-D; anhgm; xtsn; etha; aacald; asp-L; ura; dAMP; fe3dcit; 4abut; metsox-R-L; rmn; 15dap; xan; dopa; glyclt; 23camp; fru; ocdcea; ocdca; galur; pser-L; dcyt; thr-L; hdcea; malt; fe3hox-un; tcynt; gal1p; hom-L; met-D; indole; r5p; g1p; dha; thym; g3pc; sucr; ttdcea; dgsn; lyx-L; acgam1p; orot; galctn-D; cyan; met-L; ppal; cynt; thymd; dad-2; isetac; Fumarate; tsul; leu-L; ethso3; h2s; LalaDgluMdap; gal-bD; ascb-L; pheme; imp; val-L; gsn; ala-B; glu-L; arg-L; dmso; all-D; amp; minohp; urea; acmana; arbtn; arbtn; g3pe; h2; dcmp; fecrm-un; Glycerate; 5'-deoxyribose; acgal; feoxam-un; galt; maltttr; lcts; agm; ala-D; glcn; mmet; spmd; glcur1p; udpglcur; g6p; acgal1p; phe-L; man; mal-L; 4hoxpacd; 3-Hydroxypropanoate; C01013; 5-Methylthio-D-ribose; C03089; L-alanine-D-glutamate; L-alanine-L-glutamate; Arbutin; C06186; Aerobactin; Biotin; C00120; N,N'-diacetylchitobiose; C01674; Core oligosaccharide lipid A diphosphate; fe3hox-un; feoxam-un; L-Galactonate; C15930; Lipoate; C00725; Methanol; C00132; metsox_S__L_e; L-Methionine Sulfoxide; Pyridoxamine; C00534; Pyridoxal; C00250; Pyridoxine; C00314; Quinate; C00296; D-tartrate; C02107.
Boundary reactions, extracellular space, both ways: mg2; o2; cu2; so4; glc-D; pi; h2o; ca2; co2; mobd; Chloride; fe2; mn2; ni2; zn2; cobalt2; k; h; nh4; Chloride; C00698.
Boundary reactions, cytosol, leaves the system: 5'-deoxyribose; amob; 4crsol.